Oxford Tomato Core Model (rtsantos3/RiceMM): urea cycle
Organism: an organism or community that the file does not name
5 reactions.

- 0.2 aATP + NH3 + 1.8 ATP + H2O + CARBON-DIOXIDE -> Pi + CARBAMOYL-P + 2.8 H+ + 0.4 aADP + 1.6 ADP in the plastid. 6.3.4.16-RXN:carbamoyl-phosphate synthetase I, no gene assigned.
- CARBAMOYL-P + L-ORNITHINE <-> H+ + L-CITRULLINE + Pi in the plastid. ORNCARBAMTRANSFER-RXN:Ornithine carbamoyltransferase (EC 2.1.3.3), no gene assigned.
- 0.1 aATP + NH3 + 0.9 ATP + CARBON-DIOXIDE <-> CARBAMOYL-P + 1.9 H+ + 0.2 aADP + 0.8 ADP in the plastid. CARBAMATE-KINASE-RXN_p, no gene assigned.
- 0.35 aATP + 0.65 ATP + L-ASPARTATE + L-CITRULLINE -> 0.65 PPi + L-ARGININO-SUCCINATE + AMP + 0.35 aPPI + H+ in the cytoplasm. ARGSUCCINSYN-RXN:argininosuccinate synthetase (EC 6.3.4.5), no gene assigned.
- L-ARGININO-SUCCINATE -> L-Arginine + Fumarate in the cytoplasm. ARGSUCCINLYA-RXN:Argininosuccinate lyase (EC 4.3.2.1), no gene assigned.